Cardiolipin Biosynthesis CL(20:2(11Z,14Z)/16:0/20:5(5Z,8Z,11Z,14Z,17Z)/18:4(6Z,9Z,12Z,15Z)) (SMP0220756)

Organism: Homo sapiens
Category: Metabolite Pathway / Metabolic

Description
Cardiolipin (CL) is an important component of the inner mitochondrial membrane where it constitutes about 20% of the total lipid composition. It is essential for the optimal function of numerous enzymes that are involved in mitochondrial energy metabolism (Wikipedia). Cardiolipin biosynthesis occurs mainly in the mitochondria, but there also exists an alternative synthesis route for CDP-diacylglycerol that takes place in the endoplasmic reticulum. This second route may supplement this pathway. All membrane-localized enzymes are coloured dark green in the image. First, dihydroxyacetone phosphate (or glycerone phosphate) from glycolysis is used by the cytosolic enzyme glycerol-3-phosphate dehydrogenase [NAD(+)] to synthesize sn-glycerol 3-phosphate. Second, the mitochondrial outer membrane enzyme glycerol-3-phosphate acyltransferase esterifies an acyl-group to the sn-1 position of sn-glycerol 3-phosphate to form 1-acyl-sn-glycerol 3-phosphate (lysophosphatidic acid or LPA). Third, the enzyme 1-acyl-sn-glycerol-3-phosphate acyltransferase converts LPA into phosphatidic acid (PA or 1,2-diacyl-sn-glycerol 3-phosphate) by esterifying an acyl-group to the sn-2 position of the glycerol backbone. PA is then transferred to the inner mitochondrial membrane to continue cardiolipin synthesis. Fourth, magnesium-dependent phosphatidate cytidylyltransferase catalyzes the conversion of PA into CDP-diacylglycerol. Fifth, CDP-diacylglycerol--glycerol-3-phosphate 3-phosphatidyltransferase synthesizes phosphatidylglycerophosphate (PGP). Sixth, phosphatidylglycerophosphatase and protein-tyrosine phosphatase dephosphorylates PGP to form phosphatidylglycerol (PG). Last, cardiolipin synthase catalyzes the synthesis of cardiolipin by transferring a phosphatidyl group from a second CDP-diacylglycerol to PG. It requires a divalent metal cation cofactor.

Reactions among these elements
1. Dihydroxyacetone phosphate + NADH => Glycerol 3-phosphate + NAD; enzyme: Glycerol-3-phosphate dehydrogenase [NAD(+)], cytoplasmic (GPD1)
2. Eicosadienoyl-CoA + Glycerol 3-phosphate => Coenzyme A + LysoPA(20:2(11Z,14Z)/0:0); enzyme: Glycerol-3-phosphate acyltransferase (GPAM)

Proteins
Glycerol-3-phosphate dehydrogenase [NAD(+)], cytoplasmic (GPD1, P21695); 1-Acyl-sn-glycerol-3-phosphate acyltransferase epsilon (AGPAT5, Q9NUQ2); Phosphatidate cytidylyltransferase 2 (CDS2, O95674); CDP-diacylglycerol--glycerol-3-phosphate 3-phosphatidyltransferase, mitochondrial (PGS1, Q32NB8); Phosphatidylglycerophosphatase and protein-tyrosine phosphatase 1 (PTPMT1, Q8WUK0); Cardiolipin synthase (CRLS1, Q9UJA2); Glycerol-3-phosphate acyltransferase

Genes in the diagram
GPAM

Metabolites
Coenzyme A; Cytidine monophosphate; Cytidine triphosphate; Dihydroxyacetone phosphate; Eicosadienoyl-CoA; Glycerol 3-phosphate; Hydrogen Ion; LysoPA(20:2(11Z,14Z)/0:0); NAD; NADH; PA(20:2(11Z,14Z)/16:0); PG(16:0/16:0); Phosphate; Pyrophosphate; Water

References
PMID 16678169, PMID 21173190, PMID 22409430, PMID 16460752, PMID 24549054, PMID 7772607, PMID 14702039, PMID 17974005